# Cardiolipin Biosynthesis CL(18:1(9Z)/16:0/16:0/20:4(5Z,8Z,11Z,14Z)) (SMP0214063)

Organism: Homo sapiens
Category: Metabolite Pathway / Metabolic

## Reactions among these elements
1. Cytidine triphosphate + PA(18:1(9Z)/16:0) => Pyrophosphate + CDP-DG(18:1(9Z)/16:0); catalysed by Phosphatidate cytidylyltransferase 2 (CDS2)
2. Dihydroxyacetone phosphate + NADH => Glycerol 3-phosphate + NAD; catalysed by Glycerol-3-phosphate dehydrogenase [NAD(+)], cytoplasmic (GPD1)
3. CDP-DG(18:1(9Z)/16:0) + Glycerol 3-phosphate => PGP(18:1(9Z)/16:0) + Cytidine monophosphate; catalysed by CDP-diacylglycerol--glycerol-3-phosphate 3-phosphatidyltransferase, mitochondrial (PGS1)
4. Oleoyl-CoA + Glycerol 3-phosphate => Coenzyme A + LysoPA(18:1(9Z)/0:0); catalysed by Glycerol-3-phosphate acyltransferase (GPAM), glycerol-3-phosphate acyltransferase

## Proteins
Glycerol-3-phosphate dehydrogenase [NAD(+)], cytoplasmic (GPD1, P21695); 1-Acyl-sn-glycerol-3-phosphate acyltransferase epsilon (AGPAT5, Q9NUQ2); Phosphatidate cytidylyltransferase 2 (CDS2, O95674); CDP-diacylglycerol--glycerol-3-phosphate 3-phosphatidyltransferase, mitochondrial (PGS1, Q32NB8); Phosphatidylglycerophosphatase and protein-tyrosine phosphatase 1 (PTPMT1, Q8WUK0); Cardiolipin synthase (CRLS1, Q9UJA2); Glycerol-3-phosphate acyltransferase

## Genes in the diagram
GPAM

## Metabolites
CDP-DG(16:0/20:4(5Z,8Z,11Z,14Z)); CDP-DG(18:1(9Z)/16:0); Coenzyme A; Cytidine monophosphate; Cytidine triphosphate; Dihydroxyacetone phosphate; Glycerol 3-phosphate; Hydrogen Ion; LysoPA(18:1(9Z)/0:0); NAD; NADH; Oleoyl-CoA; PA(18:1(9Z)/16:0); PG(16:0/16:0); PGP(18:1(9Z)/16:0); Phosphate; Pyrophosphate; Water

## Description
Cardiolipin (CL) is an important component of the inner mitochondrial membrane where it constitutes about 20% of the total lipid composition. It is essential for the optimal function of numerous enzymes that are involved in mitochondrial energy metabolism (Wikipedia). Cardiolipin biosynthesis occurs mainly in the mitochondria, but there also exists an alternative synthesis route for CDP-diacylglycerol that takes place in the endoplasmic reticulum. This second route may supplement this pathway. All membrane-localized enzymes are coloured dark green in the image. First, dihydroxyacetone phosphate (or glycerone phosphate) from glycolysis is used by the cytosolic enzyme glycerol-3-phosphate dehydrogenase [NAD(+)] to synthesize sn-glycerol 3-phosphate. Second, the mitochondrial outer membrane enzyme glycerol-3-phosphate acyltransferase esterifies an acyl-group to the sn-1 position of sn-glycerol 3-phosphate to form 1-acyl-sn-glycerol 3-phosphate (lysophosphatidic acid or LPA). Third, the enzyme 1-acyl-sn-glycerol-3-phosphate acyltransferase converts LPA into phosphatidic acid (PA or 1,2-diacyl-sn-glycerol 3-phosphate) by esterifying an acyl-group to the sn-2 position of the glycerol backbone. PA is then transferred to the inner mitochondrial membrane to continue cardiolipin synthesis. Fourth, magnesium-dependent phosphatidate cytidylyltransferase catalyzes the conversion of PA into CDP-diacylglycerol. Fifth, CDP-diacylglycerol--glycerol-3-phosphate 3-phosphatidyltransferase synthesizes phosphatidylglycerophosphate (PGP). Sixth, phosphatidylglycerophosphatase and protein-tyrosine phosphatase dephosphorylates PGP to form phosphatidylglycerol (PG). Last, cardiolipin synthase catalyzes the synthesis of cardiolipin by transferring a phosphatidyl group from a second CDP-diacylglycerol to PG. It requires a divalent metal cation cofactor.

## References
PMID 16678169, PMID 21173190, PMID 22409430, PMID 18238778, PMID 16460752, PMID 24549054, PMID 7772607, PMID 14702039, PMID 17974005